A KEGG organism pathway
Organism: Streptococcus ilei I-G2 (Prokaryotes > Bacteria > Bacilli > Streptococcus)
Genes are placed on KEGG's reference pathway by orthology. The organism may not use every step.

## Reaction sequence 1 (genes listed for only part of it)
1) IMP => Xanthosine 5'-phosphate. IMP + NAD+ + H2O <=> Xanthosine 5'-phosphate + NADH + H+ (R01130, EC 1.1.1.205). Catalysed by IMP dehydrogenase: N596_07160.
2) Xanthosine 5'-phosphate => GMP. ATP + Xanthosine 5'-phosphate + Ammonia <=> AMP + Diphosphate + GMP (R01230, EC 6.3.5.2). Catalysed by GMP synthase (glutamine-hydrolysing): N596_02485. Alternatively: ATP + Xanthosine 5'-phosphate + L-Glutamine + H2O <=> AMP + Diphosphate + GMP + L-Glutamate (R01231, EC 6.3.5.2). Catalysed by GMP synthase (glutamine-hydrolysing): N596_02485.
3) GMP <=> GDP. ATP + GMP <=> ADP + GDP (R00332, EC 2.7.4.8). Catalysed by guanylate kinase: N596_09640.
4) GDP <=> GTP. Reaction R00330. No gene is listed for this step.

## Reaction sequence 2 (genes listed for only part of it)
1) ADP => dADP. dADP + Thioredoxin disulfide + H2O <=> Thioredoxin + ADP (R02017, EC 1.17.4.1). Catalysed by ribonucleoside-diphosphate reductase alpha chain: N596_01030; ribonucleoside-diphosphate reductase beta chain: N596_01025.
2) dADP <=> dATP. Reaction R01137. No gene is listed for this step.
3) New starting compound: GDP => dGDP. dGDP + Thioredoxin disulfide + H2O <=> GDP + Thioredoxin (R02019, EC 1.17.4.1). Catalysed by ribonucleoside-diphosphate reductase alpha chain: N596_01030; ribonucleoside-diphosphate reductase beta chain: N596_01025.
4) dGDP <=> dGTP. Reaction R01857. No gene is listed for this step.
5) New starting compound: CDP => dCDP. dCDP + Thioredoxin disulfide + H2O <=> Thioredoxin + CDP (R02024, EC 1.17.4.1). Catalysed by ribonucleoside-diphosphate reductase alpha chain: N596_01030; ribonucleoside-diphosphate reductase beta chain: N596_01025.
6) dCDP <=> dCTP. Reaction R02326. No gene is listed for this step.
7) New starting compound: UDP <=> dUDP. dUDP + Thioredoxin disulfide + H2O <=> Thioredoxin + UDP (R02018, EC 1.17.4.1). Catalysed by ribonucleoside-diphosphate reductase alpha chain: N596_01030; ribonucleoside-diphosphate reductase beta chain: N596_01025.
8) dUDP <=> dUTP. Reaction R02331. No gene is listed for this step.

## Reaction sequence 3 (genes listed for only part of it)
1) UDP <=> dUDP. Reaction R02018 (N596_01030, N596_01025), as in step 7 of reaction sequence 2.
2) dUDP <=> dUTP. Reaction R02331. No gene is listed for this step.
3) dUTP => dUMP. dUTP + H2O <=> dUMP + Diphosphate (R02100, EC 3.6.1.23). Catalysed by dUTP diphosphatase: N596_06470.
4) dUMP => dTMP. dUMP + 5,10-Methylenetetrahydrofolate <=> Dihydrofolate + dTMP (R02101, EC 2.1.1.45). Catalysed by thymidylate synthase: N596_02725.
5) dTMP => dTDP. ATP + dTMP <=> ADP + dTDP (R02094, EC 2.7.4.9). Catalysed by dTMP kinase: N596_04750.
6) dTDP <=> dTTP. Reaction R02093. No gene is listed for this step.

## Reaction sequence 4 (genes listed for only part of it)
1) IMP => N6-(1,2-Dicarboxyethyl)-AMP. GTP + IMP + L-Aspartate <=> GDP + Orthophosphate + N6-(1,2-Dicarboxyethyl)-AMP (R01135, EC 6.3.4.4). Catalysed by adenylosuccinate synthase: N596_06610.
2) N6-(1,2-Dicarboxyethyl)-AMP => AMP. N6-(1,2-Dicarboxyethyl)-AMP <=> Fumarate + AMP (R01083, EC 4.3.2.2). Catalysed by adenylosuccinate lyase: N596_07560.
3) AMP <=> ADP. ATP + AMP <=> 2 ADP (R00127, EC 2.7.4.3). Catalysed by adenylate kinase: N596_08030.
4) ADP <=> ATP. Reaction R00331. No gene is listed for this step.

## Further reactions
- Adenosine => Inosine. Adenosine + H2O <=> Inosine + Ammonia (R01560, EC 3.5.4.4). Catalysed by adenosine deaminase: N596_01715.
- Inosine <=> Hypoxanthine. Inosine + Orthophosphate <=> Hypoxanthine + alpha-D-Ribose 1-phosphate (R01863, EC 2.4.2.1). Catalysed by purine-nucleoside phosphorylase: N596_02010; purine-nucleoside phosphorylase: N596_02020.
- UMP <=> UDP. ATP + UMP <=> ADP + UDP (R00158, EC 2.7.4.22). Catalysed by uridylate kinase: pyrH (N596_04650).
- Guanosine <=> Guanine. Guanosine + Orthophosphate <=> Guanine + alpha-D-Ribose 1-phosphate (R02147, EC 2.4.2.1). Catalysed by purine-nucleoside phosphorylase: N596_02010; purine-nucleoside phosphorylase: N596_02020.
- Adenine <=> AMP. AMP + Diphosphate <=> Adenine + 5-Phospho-alpha-D-ribose 1-diphosphate (R00190, EC 2.4.2.7). Catalysed by adenine phosphoribosyltransferase: N596_01700.
- Hypoxanthine => IMP. IMP + Diphosphate <=> Hypoxanthine + 5-Phospho-alpha-D-ribose 1-diphosphate (R01132, EC 2.4.2.8). Catalysed by hypoxanthine phosphoribosyltransferase: N596_07285.
- GMP => IMP. IMP + Ammonia + NADP+ <=> GMP + NADPH + H+ (R01134, EC 1.7.1.7). Catalysed by GMP reductase: N596_02565.
- Deoxyguanosine <=> Guanine. Deoxyguanosine + Orthophosphate <=> Guanine + 2-Deoxy-D-ribose 1-phosphate (R01969, EC 2.4.2.1). Catalysed by purine-nucleoside phosphorylase: N596_02010; purine-nucleoside phosphorylase: N596_02020.
- Guanine => GMP. GMP + Diphosphate <=> Guanine + 5-Phospho-alpha-D-ribose 1-diphosphate (R01229, EC 2.4.2.22, 2.4.2.8). Catalysed by hypoxanthine phosphoribosyltransferase: N596_07285; xanthine phosphoribosyltransferase: N596_02560.
- dGMP <=> dGDP. ATP + dGMP <=> ADP + dGDP (R02090, EC 2.7.4.8). Catalysed by guanylate kinase: N596_09640.
- Uracil => UMP. UMP + Diphosphate <=> Uracil + 5-Phospho-alpha-D-ribose 1-diphosphate (R00966, EC 2.4.2.9). Catalysed by uracil phosphoribosyltransferase: N596_04800; pyrimidine operon attenuation protein / uracil phosphoribosyltransferase: N596_02865.
- UMP => Uridine. UMP + H2O <=> Uridine + Orthophosphate (R00963, EC 3.1.3.-). Catalysed by pyrimidine 5'-nucleotidase: N596_02815.
- Uridine => UMP. ATP + Uridine <=> ADP + UMP (R00964, EC 2.7.1.48). Catalysed by uridine kinase: N596_01460.
- Uridine => UMP. GTP + Uridine <=> GDP + UMP (R00968, EC 2.7.1.48). Catalysed by uridine kinase: N596_01460.
- Uridine <=> Uracil. Uridine + Orthophosphate <=> Uracil + alpha-D-Ribose 1-phosphate (R01876, EC 2.4.2.2). Catalysed by pyrimidine-nucleoside phosphorylase: deoA (N596_03870).
- CMP => Cytidine. CMP + H2O <=> Cytidine + Orthophosphate (R00511, EC 3.1.3.-). Catalysed by pyrimidine 5'-nucleotidase: N596_02815.
- Cytidine => CMP. ATP + Cytidine <=> ADP + CMP (R00513, EC 2.7.1.48). Catalysed by uridine kinase: N596_01460.
- CMP <=> CDP. ATP + CMP <=> ADP + CDP (R00512, EC 2.7.4.25). Catalysed by CMP/dCMP kinase: N596_03700.
- Cytidine => CMP. GTP + Cytidine <=> GDP + CMP (R00517, EC 2.7.1.48). Catalysed by uridine kinase: N596_01460.
- Cytidine => Uridine. Cytidine + H2O <=> Uridine + Ammonia (R01878, EC 3.5.4.5). Catalysed by cytidine deaminase: N596_00080, N596_03860.
- Cytidine <=> Cytosine. Cytidine + Orthophosphate <=> Cytosine + alpha-D-Ribose 1-phosphate (R02296, EC 2.4.2.2). Catalysed by pyrimidine-nucleoside phosphorylase: deoA.
- dCMP => dUMP. dCMP + H2O <=> dUMP + Ammonia (R01663, EC 3.5.4.12). Catalysed by dCMP deaminase: N596_03680.
- dUMP => dUDP. ATP + dUMP <=> ADP + dUDP (R02098, EC 2.7.4.9). Catalysed by dTMP kinase: N596_04750.
- dUMP => Deoxyuridine. dUMP + H2O <=> Deoxyuridine + Orthophosphate (R02102, EC 3.1.3.-). Catalysed by pyrimidine 5'-nucleotidase: N596_02815.
- Deoxyuridine => dUMP. ATP + Deoxyuridine <=> ADP + dUMP (R02099, EC 2.7.1.21). Catalysed by thymidine kinase: N596_02540.
- dCMP => Deoxycytidine. dCMP + H2O <=> Deoxycytidine + Orthophosphate (R01664, EC 3.1.3.-). Catalysed by pyrimidine 5'-nucleotidase: N596_02815.
- dCMP <=> dCDP. ATP + dCMP <=> ADP + dCDP (R01665, EC 2.7.4.25). Catalysed by CMP/dCMP kinase: N596_03700.
- Deoxycytidine => Deoxyuridine. Deoxycytidine + H2O <=> Deoxyuridine + Ammonia (R02485, EC 3.5.4.5). Catalysed by cytidine deaminase: N596_00080, N596_03860.
- dTMP => Thymidine. dTMP + H2O <=> Thymidine + Orthophosphate (R01569, EC 3.1.3.-). Catalysed by pyrimidine 5'-nucleotidase: N596_02815.
- Thymidine => dTMP. ATP + Thymidine <=> ADP + dTMP (R01567, EC 2.7.1.21). Catalysed by thymidine kinase: N596_02540.
- Thymidine <=> Thymine. Thymidine + Orthophosphate <=> Thymine + 2-Deoxy-D-ribose 1-phosphate (R01570, EC 2.4.2.2). Catalysed by pyrimidine-nucleoside phosphorylase: deoA.
- Adenosine <=> Adenine. Adenosine + Orthophosphate <=> Adenine + alpha-D-Ribose 1-phosphate (R01561, EC 2.4.2.1). Catalysed by purine-nucleoside phosphorylase: N596_02010; purine-nucleoside phosphorylase: N596_02020.
- Xanthine => Xanthosine 5'-phosphate. Xanthosine 5'-phosphate + Diphosphate <=> Xanthine + 5-Phospho-alpha-D-ribose 1-diphosphate (R02142, EC 2.4.2.22, 2.4.2.8). Catalysed by hypoxanthine phosphoribosyltransferase: N596_07285; xanthine phosphoribosyltransferase: N596_02560.
- Xanthosine <=> Xanthine. Xanthosine + Orthophosphate <=> Xanthine + alpha-D-Ribose 1-phosphate (R02297, EC 2.4.2.1). Catalysed by purine-nucleoside phosphorylase: N596_02010; purine-nucleoside phosphorylase: N596_02020.
- ATP => dATP. ATP + Formate <=> dATP + CO2 + H2O (R11634, EC 1.1.98.6). Catalysed by ribonucleoside-triphosphate reductase (formate): N596_07855.
- GTP => dGTP. GTP + Formate <=> dGTP + CO2 + H2O (R11633, EC 1.1.98.6). Catalysed by ribonucleoside-triphosphate reductase (formate): N596_07855.
- UTP => dUTP. UTP + Formate <=> dUTP + CO2 + H2O (R11635, EC 1.1.98.6). Catalysed by ribonucleoside-triphosphate reductase (formate): N596_07855.
- CTP => dCTP. CTP + Formate <=> dCTP + CO2 + H2O (R11636, EC 1.1.98.6). Catalysed by ribonucleoside-triphosphate reductase (formate): N596_07855.
- XTP => Xanthosine 5'-phosphate. XTP + H2O <=> Xanthosine 5'-phosphate + Diphosphate (R02720, EC 3.6.1.66). Catalysed by XTP/dITP diphosphohydrolase: N596_04985.
- dITP => 2'-Deoxyinosine 5'-phosphate. dITP + H2O <=> 2'-Deoxyinosine 5'-phosphate + Diphosphate (R03531, EC 3.6.1.66). Catalysed by XTP/dITP diphosphohydrolase: N596_04985.
- Deoxyinosine <=> Hypoxanthine. Deoxyinosine + Orthophosphate <=> Hypoxanthine + 2-Deoxy-D-ribose 1-phosphate (R02748, EC 2.4.2.1). Catalysed by purine-nucleoside phosphorylase: N596_02010; purine-nucleoside phosphorylase: N596_02020.
- dAMP <=> dADP. ATP + dAMP <=> ADP + dADP (R01547, EC 2.7.4.3). Catalysed by adenylate kinase: N596_08030.
- Deoxyadenosine => Deoxyinosine. Deoxyadenosine + H2O <=> Deoxyinosine + Ammonia (R02556, EC 3.5.4.4). Catalysed by adenosine deaminase: N596_01715.
- Deoxyadenosine <=> Adenine. Deoxyadenosine + Orthophosphate <=> Adenine + 2-Deoxy-D-ribose 1-phosphate (R02557, EC 2.4.2.1). Catalysed by purine-nucleoside phosphorylase: N596_02010; purine-nucleoside phosphorylase: N596_02020.

This pathway is Nucleotide metabolism - Streptococcus ilei I-G2.
KEGG pathway sig01232
Class: Pathway map
